Secondary Metabolites: Enterobacterial Common Antigen Biosynthesis (SMP0447299)

Organism: Tannerella forsythia
Category: Metabolite Pathway / Metabolic
Propagated by homology from SMP0000975

Summary
The biosynthesis of a enterobacterial common antigen can begin with a di-trans,octa-cis-undecaprenyl phosphate interacts with a Uridine diphosphate-N-acetylglucosamine through undecaprenyl-phosphate α-N-acetylglucosaminyl transferase resulting in a N-acetyl-α-D-glucosaminyl-diphospho-ditrans,octacis-undecaprenol and a Uridine 5'-monophosphate. The N-acetyl-α-D-glucosaminyl-diphospho-ditrans,octacis-undecaprenol then reacts with an UDP-ManNAcA from the Amino sugar and nucleotide sugar metabolism pathway. This reaction is metabolized by a UDP-N-acetyl-D-mannosaminuronic acid transferase resulting in a uridine 5' diphosphate, a hydrogen ion and a Undecaprenyl N-acetyl-glucosaminyl-N-acetyl-mannosaminuronate-4-acetamido-4,6-dideoxy-D-galactose pyrophosphate. Glucose 1 phosphate can be metabolize by interacting with a hydrogen ion and a thymidine 5-triphosphate by either reacting with a dTDP-glucose pyrophosphorylase or a dTDP-glucose pyrophosphorylase 2 resulting in the release of a pyrophosphate and a dTDP-D-glucose. The latter compound is then dehydrated through an dTDP-glucose 4,6-dehydratase 2 resulting in water and dTDP-4-dehydro-6-deoxy-D-glucose. The latter compound interacts with L-glutamic acid through a dTDP-4-dehydro-6-deoxy-D-glucose transaminase resulting in the release of oxoglutaric acid and dTDP-thomosamine. The latter compound interacts with acetyl-coa through a dTDP-fucosamine acetyltransferase resulting in a Coenzyme A, a hydrogen Ion and a TDP-Fuc4NAc. Undecaprenyl N-acetyl-glucosaminyl-N-acetyl-mannosaminuronate-4-acetamido-4,6-dideoxy-D-galactose pyrophosphate then interacts with a TDP--Fuc4NAc through a 4-acetamido-4,6-dideoxy-D-galactose transferase resulting in a hydrogen ion, a dTDP and a Undecaprenyl N-acetyl-glucosaminyl-N-acetyl-mannosaminuronate-4-acetamido-4,6-dideoxy-D-galactose pyrophosphate. This compound is then transported through a protein wzxE into the periplasmic space so that it can be incorporated into the outer membrane.